Riboflavin metabolism in Caldicellulosiruptor lactoaceticus 6A
Subsystem of Path2Models BMID000000141903, a genome-scale metabolic model of Caldicellulosiruptor lactoaceticus 6A. It holds 11 reactions and 12 genes.
The model assigns no subsystems; reactions are grouped by the KEGG pathway of their KEGG reaction, so a group may be only a fragment of its pathway. Arrows are two-way because the pipeline did not curate directions.

- H(+) + ATP + flavin mononucleotide ⇌ diphosphate(3-) + FAD in the intracellular. ATP:FMN adenylyltransferase (EC 2.7.7.2), encoded by Calla_0472 or MetaCyc_GHP3_484_MONOMER.
- 3 H2O + GTP ⇌ 2 H(+) + diphosphate(3-) + formate + 2,5-diamino-4-hydroxy-6-(5-phosphonatoribosylamino)pyrimidine(3-) in the intracellular. GTP 7,8-8,9-dihydrolase (diphosphate-forming) (EC 3.5.4.25), encoded by Calla_0329 or MetaCyc_GHP3_333_MONOMER.
- H(+) + H2O + 2,5-diamino-4-hydroxy-6-(5-phosphonatoribosylamino)pyrimidine(3-) ⇌ NH4(+) + 5-amino-6-(5-phospho-D-ribosylamino)uracil in the intracellular. 2,5-Diamino-6-hydroxy-4-(5-phosphoribosylamino)-pyrimidine 2-aminohydrolase (EC 3.5.4.26), encoded by Calla_0331 or MetaCyc_GHP3_335_MONOMER.
- H(+) + 5-amino-6-(5-phospho-D-ribosylamino)uracil + NADPH ⇌ 5-amino-6-(5-phospho-D-ribitylamino)uracil + NADP(+) in the intracellular. 5-amino-6-(5-phosphoribitylamino)uracil:NADP+ 1'-oxidoreductase (EC 1.1.1.193), encoded by Calla_0331 or MetaCyc_GHP3_335_MONOMER.
- 5-amino-6-(D-ribitylamino)uracil + phosphate ⇌ 5-amino-6-(5-phospho-D-ribitylamino)uracil + H2O in the intracellular. R07280 (EC 3.1.3.-), no gene assigned.
- 2 H(+) + flavin mononucleotide + NADPH ⇌ FMNH2 + NADP(+) in the intracellular. FMNH2:NADP+ oxidoreductase (EC 1.5.1.-, 1.5.1.29, 1.5.1.38, 1.5.1.39), encoded by MetaCyc_GHP3_2105_MONOMER or MetaCyc_GHP3_2249_MONOMER.
- H(+) + 1-deoxy-L-glycero-tetrulose 4-phosphate + formate ⇌ D-ribulose 5-phosphate(2-) in the intracellular. D-ribulose 5-phosphate formate-lyase (L-3,4-dihydroxybutan-2-one 4-phosphate-forming) (EC 4.1.99.12), encoded by Calla_0329 or MetaCyc_GHP3_333_MONOMER.
- H(+) + flavin mononucleotide + ADP ⇌ riboflavin + ATP in the intracellular. ATP:riboflavin 5'-phosphotransferase (EC 2.7.1.26), encoded by Calla_0472 or MetaCyc_GHP3_484_MONOMER.
- H(+) + riboflavin + 5-amino-6-(D-ribitylamino)uracil ⇌ H(+) + 2 6,7-dimethyl-8-(1-D-ribityl)lumazine in the intracellular. 6,7-Dimethyl-8-(1-D-ribityl)lumazine:6,7-dimethyl-8-(1-D-ribityl)lumazine 2,3-butanediyltransferase (EC 2.5.1.9), encoded by Calla_0330 or MetaCyc_GHP3_334_MONOMER.
- H(+) + 6,7-dimethyl-8-(1-D-ribityl)lumazine + 2 H2O + phosphate ⇌ H(+) + 1-deoxy-L-glycero-tetrulose 4-phosphate + 5-amino-6-(D-ribitylamino)uracil in the intracellular. 5-amino-6-(D-ribitylamino)uracil butanedionetransferase (EC 2.5.1.78, 2.5.1.9), encoded by Calla_0328 or MetaCyc_GHP3_332_MONOMER.
- H(+) + CDP + flavin mononucleotide ⇌ riboflavin + CTP(3-) in the intracellular. CTP:riboflavin 5'-phosphotransferase (EC 2.7.1.161), encoded by Calla_0472.

Genes: Calla_0329, MetaCyc_GHP3_333_MONOMER, Calla_0472, MetaCyc_GHP3_484_MONOMER, Calla_0331, MetaCyc_GHP3_335_MONOMER, Calla_0328, MetaCyc_GHP3_332_MONOMER, Calla_0330, MetaCyc_GHP3_334_MONOMER, MetaCyc_GHP3_2105_MONOMER, MetaCyc_GHP3_2249_MONOMER